One subsystem of AGORA2 Escherichia coli O104 H4 str 11 02033 1, a genome-scale metabolic model of Escherichia coli O104 H4 str 11 02033 1, version 2.01: 20 reactions and 41 genes.

1. 2-Hydroxy-3-oxoadipate glyoxylate-lyase (carboxylating)
   2-Hydroxy-3-oxoadipate + CO2 <-> 2-Oxoglutarate + glyoxylate + H+  (cytosol)
   Genes: BAE60_RS01335

2. glyoxalate carboligase, EC 4.1.1.47
   2 glyoxylate + H+ -> 2-Hydroxy-3-oxopropanoate + CO2  (cytosol)
   Genes: BAE60_RS19110 or WP_001096878.1

3. hydroxypyruvate isomerase, EC 5.3.1.22
   3-hydroxypyruvate <-> 2-Hydroxy-3-oxopropanoate  (cytosol)
   Genes: BAE60_RS19115 or WP_000943556.1 or BAE60_RS03750

4. tartronate semialdehyde reductase irreversible
   2-Hydroxy-3-oxopropanoate + H+ + NADH -> D-glycerate + NAD+  (cytosol)
   Genes: (BAE60_RS08510 or WP_000765839.1 or BAE60_RS19120 or WP_001303675.1) or (WP_000765839.1 or BAE60_RS08510 or WP_001303675.1 or BAE60_RS19120)

5. Glycerate Kinase, EC 2.7.1.165, 2.7.1.31
   ATP + D-glycerate -> D-Glycerate 2-phosphate + ADP + H+  (cytosol)
   Genes: WP_000789751.1 or BAE60_RS02220 or BAE60_RS21850

6. tartronate semialdehyde reductase, NADP, EC 1.1.1.60
   2-Hydroxy-3-oxopropanoate + H+ + NADPH <-> D-glycerate + NADP+  (cytosol)
   Genes: (BAE60_RS19120 or WP_001303675.1 or BAE60_RS08510 or WP_000765839.1) or (WP_000765839.1 or BAE60_RS08510 or WP_001303675.1 or BAE60_RS19120)

7. Glyoxylate Oxidase
   glyoxylate + H2O + NAD+ -> 2 H+ + NADH + oxalate(2-)  (cytosol)
   Genes: WP_000115944.1 or WP_000183978.1 or WP_000153502.1 or WP_001075711.1

8. Glyoxylate synthase, reversible, EC 2.3.3.9
   CoA + H+ + L-malate <-> Acetyl-CoA + glyoxylate + H2O  (cytosol)
   Genes: 1240769.3.1139_45.peg or 1240769.3.2740_44.peg

9. Formate Dehydrogenase, EC 1.2.1.2
   Formate + NAD+ -> CO2 + NADH  (cytosol)
   Genes: BAE60_RS07855 or (BAE60_RS07840 or BAE60_RS07845) or BAE60_RS07850 or BAE60_RS07985 or (BAE60_RS12965 or BAE60_RS12970) or BAE60_RS12955 or BAE60_RS12960 or BAE60_RS12975

10. Glycolaldehyde dehydrogenase, EC 1.2.1.21
   glycolaldehyde + H2O + NAD+ <-> glycolate + 2 H+ + NADH  (cytosol)
   Genes: BAE60_RS07545

11. Glycolate oxidase, EC 1.1.3.15
   glycolate + O2 -> glyoxylate + Hydrogen peroxide  (cytosol)
   Genes: WP_000026117.1 or (BAE60_RS05550 and unknown gene)

12. Glycolate oxidase, EC 1.1.3.15
   glycolate + Ubiquinone-8 -> glyoxylate + Ubiquinol-8  (cytosol)
   Genes: BAE60_RS05550 and BAE60_RS05540 and BAE60_RS05545

13. Glycolate oxidase, EC 1.1.3.15
   glycolate + Menaquinone 8 -> glyoxylate + Menaquinol 8  (cytosol)
   Genes: BAE60_RS05545 and BAE60_RS05550 and BAE60_RS05540

14. Glycolate oxidase, EC 1.1.3.15
   2-Demethylmenaquinone 8 + glycolate -> 2-Demethylmenaquinol 8 + glyoxylate  (cytosol)
   Genes: BAE60_RS05545 and BAE60_RS05540 and BAE60_RS05550

15. lacaldehyde reductase (S-propane-1,2-diol forming), EC 1.1.1.77
   H+ + (S)-lactaldehyde + NADH <-> (S)-propane-1,2-diol + NAD+  (cytosol)
   Genes: (WP_000013588.1 or BAE60_RS04085) or (BAE60_RS04085 or WP_000013588.1)

16. Phosphoglycolate Phosphatase, EC 3.1.3.18
   2-phosphonatoglycolate(3-) + H2O -> glycolate + phosphate  (cytosol)
   Genes: WP_000032688.1 or BAE60_RS09750

17. (R,R)-tartrate carboxy-lyase (D-glycerate-forming), irreversible
   H+ + L-tartrate -> CO2 + D-glycerate  (cytosol)
   Genes: BAE60_RS24700 and BAE60_RS24700

18. L(+)-tartrate dehydratase, EC 4.2.1.32
   L-tartrate -> H2O + Oxaloacetate  (cytosol)
   Genes: BAE60_RS06000 or BAE60_RS05995

19. tartrate dehydrogenase, EC 1.1.1.93
   NAD+ + L-tartrate <-> H+ + NADH + Oxaloglycolate  (cytosol)
   Genes: (BAE60_RS24700 and BAE60_RS24700) or BAE60_RS24700

20. meso-Tartaric acid:NAD+ oxidoreductase, EC 1.1.1.93
   NAD+ + meso-Tartrate <-> H+ + NADH + Oxaloglycolate  (cytosol)
   Genes: (BAE60_RS24700 and BAE60_RS24700) or BAE60_RS24700

Genes: BAE60_RS01335, BAE60_RS07855, BAE60_RS07840, BAE60_RS07845, BAE60_RS07850, BAE60_RS07985, BAE60_RS12965, BAE60_RS12970, BAE60_RS12955, BAE60_RS12960, BAE60_RS12975, BAE60_RS07545, BAE60_RS19110, WP_001096878.1, WP_000115944.1, WP_000183978.1, WP_000153502.1, WP_001075711.1, 1240769.3.1139_45.peg, 1240769.3.2740_44.peg, WP_000789751.1, BAE60_RS02220, BAE60_RS21850, WP_000026117.1, BAE60_RS05550, BAE60_RS05540, BAE60_RS05545, BAE60_RS19115, WP_000943556.1, BAE60_RS03750, WP_000013588.1, BAE60_RS04085, WP_000032688.1, BAE60_RS09750, BAE60_RS24700, BAE60_RS06000, BAE60_RS05995, BAE60_RS08510, WP_000765839.1, BAE60_RS19120, WP_001303675.1

Subsystem: Glyoxylate and dicarboxylate metabolism